TFA model of The Consensus Genome-Scale Metabolic Model of Yeast (SchubertP/DeleteriousGenes): Transport [m, mm]
Organism: Saccharomyces cerevisiae S288C
12 reactions and 3 genes.

1. CMP transport, mitochondrion-mitochondrial membrane (tx_cmp_m2mm)
   CMP [mitochondrion] -> CMP [mitochondrial membrane] + flux forward coupling for R_tx_cmp_m2mm [cytoplasm]
   Genes: RIM2 [YBR192W]
   MetaNetX MNXR96806

2. H+ transport, mitochondrion-mitochondrial membrane (tx_h_m2mm)
   H+ [mitochondrion] -> H+ [mitochondrial membrane] + flux forward coupling for R_tx_h_m2mm [cytoplasm]
   MetaNetX MNXR100765

3. phosphate transport, mitochondrion-mitochondrial membrane (tx_pi_m2mm)
   phosphate [mitochondrion] -> phosphate [mitochondrial membrane] + flux forward coupling for R_tx_pi_m2mm [cytoplasm]
   Genes: PIC2 [YER053C] or MIR1 [YJR077C]
   MetaNetX MNXR102871

4. diphosphate transport, mitochondrion-mitochondrial membrane (tx_ppi_m2mm)
   diphosphate [mitochondrion] -> diphosphate [mitochondrial membrane] + flux forward coupling for R_tx_ppi_m2mm [cytoplasm]
   MetaNetX MNXR103112

5. CMP transport, mitochondrion-mitochondrial membrane (rev) (tx_cmp_m2mm_REV)
   CMP [mitochondrial membrane] -> CMP [mitochondrion] + flux reverse coupling for R_tx_cmp_m2mm [cytoplasm]
   Genes: RIM2 [YBR192W]
   MetaNetX MNXR96806

6. H+ transport, mitochondrion-mitochondrial membrane (rev) (tx_h_m2mm_REV)
   H+ [mitochondrial membrane] -> H+ [mitochondrion] + flux reverse coupling for R_tx_h_m2mm [cytoplasm]
   MetaNetX MNXR100765

7. phosphate transport, mitochondrion-mitochondrial membrane (rev) (tx_pi_m2mm_REV)
   phosphate [mitochondrial membrane] -> phosphate [mitochondrion] + flux reverse coupling for R_tx_pi_m2mm [cytoplasm]
   Genes: PIC2 [YER053C] or MIR1 [YJR077C]
   MetaNetX MNXR102871

8. diphosphate transport, mitochondrion-mitochondrial membrane (rev) (tx_ppi_m2mm_REV)
   diphosphate [mitochondrial membrane] -> diphosphate [mitochondrion] + flux reverse coupling for R_tx_ppi_m2mm [cytoplasm]
   MetaNetX MNXR103112

9. CTP transport, mitochondrion-mitochondrial membrane (tx_ctp_m2mm)
   CTP [mitochondrion] -> CTP [mitochondrial membrane] + flux forward coupling for R_tx_ctp_m2mm [cytoplasm]
   Genes: RIM2 [YBR192W]
   MetaNetX MNXR96946

10. CTP transport, mitochondrion-mitochondrial membrane (rev) (tx_ctp_m2mm_REV)
   CTP [mitochondrial membrane] -> CTP [mitochondrion] + flux reverse coupling for R_tx_ctp_m2mm [cytoplasm]
   Genes: RIM2 [YBR192W]
   MetaNetX MNXR96946

11. glycerol 3-phosphate transport, mitochondrion-mitochondrial membrane (tx_glyc3p_m2mm)
   glycerol 3-phosphate [mitochondrion] -> glycerol 3-phosphate [mitochondrial membrane] + flux forward coupling for R_tx_glyc3p_m2mm [cytoplasm]
   MetaNetX MNXR100308

12. glycerol 3-phosphate transport, mitochondrion-mitochondrial membrane (rev) (tx_glyc3p_m2mm_REV)
   glycerol 3-phosphate [mitochondrial membrane] -> glycerol 3-phosphate [mitochondrion] + flux reverse coupling for R_tx_glyc3p_m2mm [cytoplasm]
   MetaNetX MNXR100308

Genes: RIM2, PIC2, MIR1